Propanoate metabolism in Lactiplantibacillus plantarum
Subsystem of Lactobacillus plantarum strain FlyG9.1.4 (Tjmoutinho/Lactobacillus), a genome-scale metabolic model of Lactiplantibacillus plantarum. It holds 8 reactions and 15 genes.
The model file names no subsystems; reactions are grouped by the subsystem or pathway that their identifiers have in BiGG, VMH, KEGG or MetaCyc, so a group may be only a fragment of its pathway.

- Pyruvate + D-methylmalonyl-CoA ⇌ Oxaloacetate + Propionyl-CoA in the cytosol. (S)-2-Methyl-3-oxopropanoyl-CoA:pyruvate carboxyltransferase (EC 2.1.3.1), encoded by 1590_._606_._peg_._2755.
- Pyruvate + Malonyl-CoA ⇌ Acetyl-CoA + Oxaloacetate in the cytosol. Malonyl-CoA:pyruvate carboxytransferase (EC 2.1.3.1), encoded by 1590_._606_._peg_._2755.
- CoA + 2-Oxobutyrate ⇌ Formate + Propionyl-CoA in the cytosol. propanoyl-CoA:formate C-propanoyltransferase (EC 2.3.1.-, 2.3.1.54), encoded by 1590_._606_._peg_._2500.
- Phosphate + Propionyl-CoA ⇌ CoA + Propionyl phosphate in the cytosol. propanoyl-CoA:phosphate propanoyltransferase (EC 2.3.1.-, 2.3.1.222, 2.3.1.8), encoded by 1590_._606_._peg_._1480.
- ATP + Propionate ⇌ ADP + Propionyl phosphate in the cytosol. ATP:propanoate phosphotransferase (EC 2.7.2.1, 2.7.2.15), encoded by 1590_._606_._peg_._2045 or 1590_._606_._peg_._2223 or 1590_._606_._peg_._2306.
- NADP + CoA + 3-Oxopropanoate ⇌ NADPH + H+ + Malonyl-CoA in the cytosol. 3-oxopropanoate:NADP+ oxidoreductase (CoA-malonylating) (EC 1.2.1.-, 1.2.1.18, 1.2.1.75), encoded by 1590_._606_._peg_._1938.
- NADH + H+ + Propanal ⇌ NAD + Optal in the cytosol. Propane-1,3-diol:NAD+ 1-oxidoreductase (EC 1.1.1.1, 1.1.1.202), encoded by 1590_._606_._peg_._977 or 1590_._606_._peg_._978.
- NAD + 2-Hydroxybutyrate ⇌ NADH + H+ + 2-Oxobutyrate in the cytosol. 2-Hydroxybutyrate:NAD+ oxidoreductase (EC 1.1.1.27), encoded by 1590_._606_._peg_._1279 or 1590_._606_._peg_._1386 or 1590_._606_._peg_._1660 or 1590_._606_._peg_._2179 or 1590_._606_._peg_._625 or 1590_._606_._peg_._626.

Genes: 1590_._606_._peg_._2755, 1590_._606_._peg_._2500, 1590_._606_._peg_._1938, 1590_._606_._peg_._1480, 1590_._606_._peg_._2045, 1590_._606_._peg_._2223, 1590_._606_._peg_._2306, 1590_._606_._peg_._977, 1590_._606_._peg_._978, 1590_._606_._peg_._1279, 1590_._606_._peg_._1386, 1590_._606_._peg_._1660, 1590_._606_._peg_._2179, 1590_._606_._peg_._625, 1590_._606_._peg_._626